Path2Models BMID000000140816: Sulfur metabolism
Organism: Bifidobacterium longum subsp. longum (strain ATCC 15707 / DSM 20219 / JCM 1217 / NCTC 11818 / E194b)
2 reactions and 2 genes.
The model assigns no subsystems; reactions are grouped by the KEGG pathway of their KEGG reaction, so a group may be only a fragment of its pathway. Arrows are two-way because the pipeline did not curate directions.

reaction | equation | compartment | EC | gene rule | PMID
MNXR32404_i: O4-succinyl-L-homoserine:hydrogen sulfide S-(3-amino-3-carboxypropyl)transferase | O-succinyl-L-homoserinate(1-) + hydrogen sulfide <=> homocysteine zwitterion + succinate(2-) | intracellular | 2.5.1.-, 2.5.1.48, 4.2.99.9 | BLLJ_RS02335 [BLLJ_0456] | -
MNXR3051_i: Succinyl-CoA:L-homoserine O-succinyltransferase | CoA + O-succinyl-L-homoserinate(1-) <=> L-homoserine zwitterion + succinyl-CoA(5-) | intracellular | 2.3.1.46 | BLLJ_RS01285 [BLLJ_0249] | -

Genes: BLLJ_RS02335, BLLJ_RS01285